One subsystem of 2702.157 (emmamglass/bacterialvaginosis_interactions), a genome-scale metabolic model of Gardnerella vaginalis: 4 reactions and 2 genes.
The model file names no subsystems; reactions are grouped by the subsystem or pathway that their identifiers have in BiGG, VMH, KEGG or MetaCyc, so a group may be only a fragment of its pathway.
The model names genes by KEGG entries, such as gva:HMPREF0424_0214. These are probably homologs, not this organism's own genes.

1. PYRIDOXINE-4-DEHYDROGENASE-RXN, EC 1.1.1.65
   Pyridoxol + NADP ⇌ Pyridoxal + NADPH + H+  (cytosol)
   Genes: gva:HMPREF0424_0214

2. ATP:pyridoxal 5'-phosphotransferase, EC 2.7.1.35
   ATP + Pyridoxal ⇌ Pyridoxal phosphate + ADP + H+  (cytosol)

3. O-Phospho-4-hydroxy-L-threonine phospho-lyase (adding water), EC 4.2.3.1
   4-(Phosphonooxy)-threonine + H2O → 4-Hydroxy-L-threonine + Phosphate  (cytosol)
   Genes: gva:HMPREF0424_1019

4. Pyridoxal 5-Phosphate Synthase
   L-Glutamine + Glyceraldehyde3-phosphate + D-Ribulose5-phosphate → 3 H2O + Phosphate + Pyridoxal phosphate + L-Glutamate + H+  (cytosol)

Subsystem: Vitamin B6 metabolism